One subsystem of 1313.39228 (emmamglass/Bacterial_Pathogens_GENRE_Database), a genome-scale metabolic model of an organism or community that the file does not name: 7 reactions and 4 genes.
The model file names no subsystems; reactions are grouped by the subsystem or pathway that their identifiers have in BiGG, VMH, KEGG or MetaCyc, so a group may be only a fragment of its pathway.
The model names genes by KEGG entries, such as pbm:CL52_05635. These are probably homologs, not this organism's own genes.

- 2-Methyl-6-phytylquinol + S-Adenosyl-L-methionine → 2,3-Dimethyl-5-phytylquinol + S-Adenosyl-homocysteine + H+ in the cytosol. R07501 (EC 2.1.1.-, 2.1.1.295), encoded by pbm:CL52_05635.
- 2-Polyprenyl-6-methoxy-1,4-benzoquinone + S-Adenosyl-L-methionine ⇌ 2-Polyprenyl-3-methyl-6-methoxy-1,4-benzoquinone + S-Adenosyl-homocysteine + H+ in the cytosol. R08774 (EC 2.1.1.201), encoded by eft:M395_10790 or mfi:DSM1535_1297.
- 2dmmq7 + S-Adenosyl-L-methionine ⇌ mql7 + S-Adenosyl-homocysteine + H+ in the cytosol. S-Adenosyl-L-Methione:Demethylmenaquinone Methyltransferase (EC 2.1.1.163), encoded by eft:M395_10790 or mfi:DSM1535_1297.
- Demethylmenaquinol + S-Adenosyl-L-methionine ⇌ Menaquinol + S-Adenosyl-homocysteine + H+ in the cytosol. S-adenosyl-L-methione:demethylmenaquinol methyltransferase (EC 2.1.1.163), encoded by eft:M395_10790 or mfi:DSM1535_1297.
- 2-Oxoglutarate + L-Tyrosine ⇌ p-hydroxyphenylpyruvate + L-Glutamate in the cytosol. Tyrosine Transaminase (EC 2.6.1.1, 2.6.1.5, 2.6.1.57), encoded by mdv:C5Q96_00430.
- 2-Octaprenyl-6-methoxy-1,4-benzoquinone + S-Adenosyl-L-methionine → 2-Octaprenyl-3-methyl-6-methoxy-1,4-benzoquinone + S-Adenosyl-homocysteine + H+ in the cytosol. rxn03397_c (EC 2.1.1.201), encoded by eft:M395_10790 or mfi:DSM1535_1297.
- Demethylphylloquinone + S-Adenosyl-L-methionine → Vitamin K1 + S-Adenosyl-homocysteine + H+ in the cytosol. rxn04674 (EC 2.1.1.163), encoded by eft:M395_10790 or mfi:DSM1535_1297.

Subsystem: Ubiquinone and other terpenoid-quinone biosynthesis